One subsystem of AGORA2 Campylobacter coli 202 04, a genome-scale metabolic model of Campylobacter coli 202 04, version 2.01: 3 reactions and 4 genes.

- ATP + cis-Geranyl-CoA + Bicarbonate ⇌ ADP + H+ + Isohexenyl-glutaconyl-CoA + phosphate in the cytosol. geranoyl-CoA:carbon-dioxide ligase (ADP-forming), encoded by CCO69_RS03215.
- H2O + NAD+ + trans-Citral ⇌ Geranic acid + 2 H+ + NADH in the cytosol. geranial:NAD+ oxidoreductase, encoded by WP_002783302.1 or CCO69_RS02915.
- 3-Hydroxy-5-methylhex-4-enoyl-CoA + NAD+ ⇌ 5-Methyl-3-oxo-4-hexenoyl-CoA + H+ + NADH in the cytosol. 3-hydroxy-5-methylhex-4-enoyl-CoA:NAD+ oxidoreductase, encoded by WP_002823266.1.

Subsystem: Geraniol degradation